Glycine, serine, alanine, and threonine metabolism in Staphylococcus aureus subsp aureus 21200
Subsystem of AGORA2 Staphylococcus aureus subsp aureus 21200, a genome-scale metabolic model of Staphylococcus aureus subsp aureus 21200, version 2.01. It holds 22 reactions and 23 genes.

1. aspartate kinase, irreversible (ASPKi)
   L-aspartate + ATP → 4-Phospho-L-aspartate + ADP  (cytosol)
   Genes: 904730.3.196.peg or 904730.3.259.peg

2. aspartate-semialdehyde dehydrogenase (ASAD), EC 1.2.1.11
   L-Aspartate 4-semialdehyde + Nicotinamide adenine dinucleotide phosphate + hydrogenphosphate ⇌ 4-Phospho-L-aspartate + proton + Nicotinamide adenine dinucleotide phosphate - reduced  (cytosol)
   Genes: 904730.3.260_2.peg

3. choline dehydrogenase (CHOLD), EC 1.1.1.-, 1.1.1.1
   Choline + Nicotinamide adenine dinucleotide → betaine aldehyde + proton + Nicotinamide adenine dinucleotide - reduced  (cytosol)
   Genes: SA21200_RS04550

4. betaine-aldehyde dehydrogenase (BETALDHx), EC 1.2.1.8
   betaine aldehyde + Water + Nicotinamide adenine dinucleotide → glycine betaine + 2 proton + Nicotinamide adenine dinucleotide - reduced  (cytosol)
   Genes: SA21200_RS04555

5. betaine-aldehyde dehydrogenase (BETALDHy), EC 1.2.1.8
   betaine aldehyde + Water + Nicotinamide adenine dinucleotide phosphate → glycine betaine + 2 proton + Nicotinamide adenine dinucleotide phosphate - reduced  (cytosol)
   Genes: SA21200_RS04555

6. glycerate dehydrogenase (GLYD), EC 1.1.1.29
   proton + 3-hydroxypyruvate + Nicotinamide adenine dinucleotide - reduced ⇌ D-glycerate + Nicotinamide adenine dinucleotide  (cytosol)
   Genes: SA21200_RS10150 or SA21200_RS15815

7. Glycerate dehydrogenase (NADP) (GLYDy), EC 1.1.1.79, 1.1.1.81
   proton + 3-hydroxypyruvate + Nicotinamide adenine dinucleotide phosphate - reduced ⇌ D-glycerate + Nicotinamide adenine dinucleotide phosphate  (cytosol)
   Genes: SA21200_RS10150 or SA21200_RS15815

8. homoserine dehydrogenase (NADH) (HSDx), EC 1.1.1.3
   L-homoserine + Nicotinamide adenine dinucleotide ⇌ L-Aspartate 4-semialdehyde + proton + Nicotinamide adenine dinucleotide - reduced  (cytosol)
   Genes: 904730.3.197.peg

9. homoserine dehydrogenase (NADPH) (HSDy), EC 1.1.1.3
   L-homoserine + Nicotinamide adenine dinucleotide phosphate ⇌ L-Aspartate 4-semialdehyde + proton + Nicotinamide adenine dinucleotide phosphate - reduced  (cytosol)
   Genes: 904730.3.197.peg

10. homoserine kinase (HSK), EC 2.7.1.39
   ATP + L-homoserine → ADP + proton + O-phosphonato-L-homoserine(2-)  (cytosol)
   Genes: 904730.3.199_6.peg

11. Threonine Synthase (THRS), EC 4.2.3.1
   Water + O-phosphonato-L-homoserine(2-) → hydrogenphosphate + L-threonine  (cytosol)
   Genes: 904730.3.198.peg

12. Threonine aldolase (THRAi)
   L-threonine → Acetaldehyde + Glycine  (cytosol)
   Genes: 904730.3.185.peg

13. glycine-cleavage complex (GCCa), EC 1.4.4.2
   Glycine + proton + Lipoylprotein → S-Aminomethyldihydrolipoylprotein + Carbon dioxide  (cytosol)
   Genes: SA21200_RS05920 or SA21200_RS05925

14. glycine cleavage complex (GCCb), EC 2.1.2.10
   S-Aminomethyldihydrolipoylprotein + 5,6,7,8-Tetrahydrofolate → Dihydrolipolprotein + 5,10-Methylenetetrahydrofolate + Ammonium  (cytosol)
   Genes: SA21200_RS15940 and SA21200_RS05930

15. glycine-cleavage complex (GCCc), EC 1.8.1.4
   Dihydrolipolprotein + Nicotinamide adenine dinucleotide → proton + Lipoylprotein + Nicotinamide adenine dinucleotide - reduced  (cytosol)
   Genes: (SA21200_RS15940 and unknown gene) or (SA21200_RS05925 and SA21200_RS05920 and SA21200_RS15940)

16. Glycine Hydroxymethyltransferase, Reversible (GHMT2r), EC 2.1.2.1
   L-serine + 5,6,7,8-Tetrahydrofolate ⇌ Glycine + Water + 5,10-Methylenetetrahydrofolate  (cytosol)
   Genes: 904730.3.1878.peg

17. glycine C-acetyltransferase irreversible (GLYATi)
   Acetyl-CoA + Glycine → L-2-amino-3-oxobutanoic acid + Coenzyme A  (cytosol)
   Genes: 904730.3.702_4.peg

18. L-threonine dehydrogenase (THRD), EC 1.1.1.103
   Nicotinamide adenine dinucleotide + L-threonine → L-2-amino-3-oxobutanoic acid + proton + Nicotinamide adenine dinucleotide - reduced  (cytosol)
   Genes: 904730.3.699.peg

19. L-Threonine Deaminase (THRD_L), EC 4.3.1.19
   L-threonine → 2-Oxobutanoate + Ammonium  (cytosol)
   Genes: 904730.3.304_2.peg or 904730.3.853_3.peg

20. 3-Phospho-D-glycerateNAD+ 2-oxidoreductase (PGCDr), EC 1.1.1.95
   3-Phospho-D-glycerate + Nicotinamide adenine dinucleotide ⇌ 3-phosphonatooxypyruvate(3-) + proton + Nicotinamide adenine dinucleotide - reduced  (cytosol)
   Genes: 904730.3.573.peg

21. Phosphoserine Transaminase (PSERT), EC 2.6.1.52
   3-phosphonatooxypyruvate(3-) + L-glutamate → 2-Oxoglutarate + O-Phospho-L-serine  (cytosol)
   Genes: 904730.3.572_3.peg

22. Phosphoserine Phosphatase (L-Serine) (PSP_L), EC 3.1.3.3
   Water + O-Phospho-L-serine → hydrogenphosphate + L-serine  (cytosol)
   Genes: 904730.3.574_4.peg

Genes: 904730.3.260_2.peg, 904730.3.196.peg, 904730.3.259.peg, SA21200_RS04555, SA21200_RS04550, SA21200_RS05920, SA21200_RS05925, SA21200_RS15940, SA21200_RS05930, 904730.3.1878.peg, 904730.3.702_4.peg, SA21200_RS10150, SA21200_RS15815, 904730.3.197.peg, 904730.3.199_6.peg, 904730.3.573.peg, 904730.3.572_3.peg, 904730.3.574_4.peg, 904730.3.185.peg, 904730.3.699.peg, 904730.3.304_2.peg, 904730.3.853_3.peg, 904730.3.198.peg